Heparan sulfate degradation in Homo sapiens
Subsystem of blankName (saracardoso/Metabolic_Models), a genome-scale metabolic model of Homo sapiens. It holds 30 reactions and 13 genes.

1. MAR07225, EC 3.2.1.166
   H2O + heparan sulfate proteoglycan -> [protein]-L-serine + heparan sulfate, free chain  (lysosome)
   Genes: HPSE2 or HPSE

2. MAR07226, EC 3.1.6.14
   H2O + heparan sulfate, free chain -> H+ + heparan sulfate, degradation product 1 + sulfate  (lysosome)
   Genes: GNS

3. MAR07227, EC 3.10.1.1
   H2O + heparan sulfate, degradation product 1 -> H+ + heparan sulfate, degradation product 2 + sulfate  (lysosome)
   Genes: SGSH

4. MAR07228, EC 2.3.1.78
   acetyl-CoA [cytosol] + heparan sulfate, degradation product 2 [lysosome] -> CoA [cytosol] + H+ [lysosome] + heparan sulfate, degradation product 3 [lysosome]
   Genes: HGSNAT

5. MAR07229, EC 3.2.1.50
   H2O + heparan sulfate, degradation product 3 -> heparan sulfate, degradation product 4 + N-acetylglucosamine  (lysosome)
   Genes: NAGLU

6. MAR07230, EC 3.2.1.76
   H2O + heparan sulfate, degradation product 4 -> heparan sulfate, degradation product 5 + L-iduronic acid  (lysosome)
   Genes: IDUA

7. MAR07231, EC 3.1.6.14
   H2O + heparan sulfate, degradation product 5 -> H+ + heparan sulfate, degradation product 6 + sulfate  (lysosome)
   Genes: GNS

8. MAR07232, EC 3.10.1.1
   H2O + heparan sulfate, degradation product 6 -> H+ + heparan sulfate, degradation product 7 + sulfate  (lysosome)
   Genes: SGSH

9. MAR07233, EC 2.3.1.78
   acetyl-CoA [cytosol] + heparan sulfate, degradation product 7 [lysosome] -> CoA [cytosol] + H+ [lysosome] + heparan sulfate, degradation product 8 [lysosome]
   Genes: HGSNAT

10. MAR07234, EC 3.2.1.50
   H2O + heparan sulfate, degradation product 8 -> heparan sulfate, degradation product 9 + N-acetylglucosamine  (lysosome)
   Genes: NAGLU

11. MAR07235, EC 3.2.1.31
   H2O + heparan sulfate, degradation product 9 -> glucuronate + heparan sulfate, degradation product 10  (lysosome)
   Genes: KL or GUSB

12. MAR07236
   H2O + heparan sulfate, degradation product 10 -> H+ + heparan sulfate, degradation product 11 + sulfate  (lysosome)

13. MAR07237, EC 3.1.6.14
   H2O + heparan sulfate, degradation product 11 -> H+ + heparan sulfate, degradation product 12 + sulfate  (lysosome)
   Genes: GNS

14. MAR07238, EC 3.10.1.1
   H2O + heparan sulfate, degradation product 12 -> H+ + heparan sulfate, degradation product 13 + sulfate  (lysosome)
   Genes: SGSH

15. MAR07239, EC 2.3.1.78
   acetyl-CoA [cytosol] + heparan sulfate, degradation product 13 [lysosome] -> CoA [cytosol] + H+ [lysosome] + heparan sulfate, degradation product 14 [lysosome]
   Genes: HGSNAT

16. MAR07240, EC 3.2.1.50
   H2O + heparan sulfate, degradation product 14 -> heparan sulfate, degradation product 15 + N-acetylglucosamine  (lysosome)
   Genes: NAGLU

17. MAR07241, EC 3.1.6.13
   H2O + heparan sulfate, degradation product 15 -> H+ + heparan sulfate, degradation product 16 + sulfate  (lysosome)
   Genes: IDS

18. MAR07242, EC 3.2.1.76
   H2O + heparan sulfate, degradation product 16 -> heparan sulfate, degradation product 17 + L-iduronic acid  (lysosome)
   Genes: IDUA

19. MAR07243
   H2O + heparan sulfate, degradation product 17 -> H+ + heparan sulfate, degradation product 18 + sulfate  (lysosome)

20. MAR07244, EC 3.10.1.1
   H2O + heparan sulfate, degradation product 18 -> H+ + heparan sulfate, degradation product 19 + sulfate  (lysosome)
   Genes: SGSH

21. MAR07245, EC 2.3.1.78
   acetyl-CoA [cytosol] + heparan sulfate, degradation product 19 [lysosome] -> CoA [cytosol] + H+ [lysosome] + heparan sulfate, degradation product 20 [lysosome]
   Genes: HGSNAT

22. MAR07246, EC 3.2.1.50
   H2O + heparan sulfate, degradation product 20 -> heparan sulfate, degradation product 21 + N-acetylglucosamine  (lysosome)
   Genes: NAGLU

23. MAR07247, EC 3.1.6.13
   H2O + heparan sulfate, degradation product 21 -> H+ + heparan sulfate, degradation product 22 + sulfate  (lysosome)
   Genes: IDS

24. MAR07248, EC 3.2.1.76
   H2O + heparan sulfate, degradation product 22 -> heparan sulfate, degradation product 23 + L-iduronic acid  (lysosome)
   Genes: IDUA

25. MAR07249
   H2O + heparan sulfate, degradation product 23 -> H+ + heparan sulfate, degradation product 24 + sulfate  (lysosome)

26. MAR07250, EC 3.2.1.50
   H2O + heparan sulfate, degradation product 24 -> heparan sulfate, degradation product 25 + N-acetylglucosamine  (lysosome)
   Genes: NAGLU

27. MAR07251
   3 H2O + heparan sulfate, degradation product 25 -> D-xylose + 2 galactose + glucuronate  (lysosome)

28. MAR07571, EC 3.2.1.31
   H2O + hyaluronate -> glucuronate + hyaluronan degradation product 1  (lysosome)
   Genes: KL or GUSB

29. MAR07572, EC 3.2.1.52
   H2O + hyaluronan degradation product 1 -> hyaluronan biosynthesis, precursor 1 + N-acetylglucosamine  (lysosome)
   Genes: HEXB or HEXD or HEXA

30. MAR07573
   2 H2O + hyaluronan biosynthesis, precursor 1 -> glucuronate + N-acetylglucosamine  (lysosome)
   Genes: GUSB

Genes: HPSE2, HPSE, GNS, SGSH, HGSNAT, NAGLU, IDUA, KL, GUSB, IDS, HEXB, HEXD, HEXA